One carbon pool by folate - Bacillus cereus AH820
KEGG pathway bcu00670
Organism: Bacillus cereus AH820 (Prokaryotes > Bacteria > Bacilli > Bacillus)
The steps and any description are KEGG's general ones. This genome's genes are matched to them by orthology.
Class: Metabolism > Metabolism of cofactors and vitamins

C1-unit interconversion, prokaryotes (module M00140, complete in this genome)
1. Tetrahydrofolate <=> 5,10-Methylenetetrahydrofolate. 5,10-Methylenetetrahydrofolate + Glycine + H2O <=> Tetrahydrofolate + L-Serine (R00945, EC 2.1.2.1). Catalysed by glycine hydroxymethyltransferase: glyA (BCAH820_5407).
2. 5,10-Methylenetetrahydrofolate <=> 5,10-Methenyltetrahydrofolate. 5,10-Methylenetetrahydrofolate + NADP+ <=> 5,10-Methenyltetrahydrofolate + NADPH (R01220, EC 1.5.1.5). Catalysed by methylenetetrahydrofolate dehydrogenase (NADP+) / methenyltetrahydrofolate cyclohydrolase: folD (BCAH820_4201).
3. 5,10-Methenyltetrahydrofolate <=> 10-Formyltetrahydrofolate. 5,10-Methenyltetrahydrofolate + H2O <=> 10-Formyltetrahydrofolate + H+ (R01655, EC 3.5.4.9). Catalysed by methylenetetrahydrofolate dehydrogenase (NADP+) / methenyltetrahydrofolate cyclohydrolase: folD.
4. 10-Formyltetrahydrofolate <=> Tetrahydrofolate. Tetrahydrofolate + Formate + ATP <=> ADP + Orthophosphate + 10-Formyltetrahydrofolate (R00943, EC 6.3.4.3). Catalysed by formate--tetrahydrofolate ligase: fhs (BCAH820_2141).

Further reactions
- L-Cystathionine => L-Cysteine. L-Cystathionine + H2O <=> L-Cysteine + Ammonia + 2-Oxobutanoate (R01001, EC 4.4.1.1). Catalysed by cystathionine gamma-lyase / homocysteine desulfhydrase: BCAH820_4452.
- L-Methionine => S-Adenosyl-L-methionine. Orthophosphate + Diphosphate + S-Adenosyl-L-methionine <=> ATP + L-Methionine + H2O (R00177, EC 2.5.1.6). Catalysed by S-adenosylmethionine synthetase: metK (BCAH820_4886).
- 5-Methyltetrahydrofolate <=> Tetrahydrofolate. 5-Methyltetrahydrofolate + L-Homocysteine <=> Tetrahydrofolate + L-Methionine (R00946, EC 2.1.1.13). Catalysed by 5-methyltetrahydrofolate--homocysteine methyltransferase: metH (BCAH820_4274); methionine synthase / methylenetetrahydrofolate reductase (NADH): BCAH820_4275.
- Tetrahydrofolate <=> 5,10-Methylenetetrahydrofolate. [Protein]-S8-aminomethyldihydrolipoyllysine + Tetrahydrofolate <=> Dihydrolipoylprotein + 5,10-Methylenetetrahydrofolate + Ammonia (R04125, EC 2.1.2.10). Catalysed by glycine cleavage system T protein (aminomethyltransferase): gcvT (BCAH820_4247).
- 5,10-Methylenetetrahydrofolate <=> Dihydrofolate. dUMP + 5,10-Methylenetetrahydrofolate <=> Dihydrofolate + dTMP (R02101, EC 2.1.1.45). Catalysed by thymidylate synthase: thyA (BCAH820_2263).
- Dihydrofolate <=> Tetrahydrofolate. Tetrahydrofolate + NAD+ <=> Dihydrofolate + NADH + H+ (R00936, EC 1.5.1.3). Catalysed by dihydrofolate reductase: dfrA (BCAH820_2264).
- Dihydrofolate <=> Tetrahydrofolate. Tetrahydrofolate + NADP+ <=> Dihydrofolate + NADPH + H+ (R00939, EC 1.5.1.3). Catalysed by dihydrofolate reductase: dfrA.
- 5,10-Methylenetetrahydrofolate => 5-Methyltetrahydrofolate. 5-Methyltetrahydrofolate + NAD+ <=> 5,10-Methylenetetrahydrofolate + NADH + H+ (R07168, EC 1.5.1.54). Catalysed by methionine synthase / methylenetetrahydrofolate reductase (NADH): BCAH820_4275.
- 5,10-Methenyltetrahydrofolate => Folinic acid. Folinic acid <=> 5,10-Methenyltetrahydrofolate + H2O (R02300, EC 2.1.2.10). Catalysed by glycine cleavage system T protein (aminomethyltransferase): gcvT.
- Folinic acid => 5,10-Methenyltetrahydrofolate. ATP + Folinic acid + H+ <=> ADP + Orthophosphate + 5,10-Methenyltetrahydrofolate (R02301, EC 6.3.3.2). Catalysed by 5-formyltetrahydrofolate cyclo-ligase: BCAH820_4285.
- 5,10-Methenyltetrahydrofolate => Tetrahydrofolate. 5'-Phosphoribosylglycinamide + 5,10-Methenyltetrahydrofolate + H2O <=> 5'-Phosphoribosyl-N-formylglycinamide + Tetrahydrofolate (R04326, EC 2.1.2.2). Catalysed by phosphoribosylglycinamide formyltransferase 1: purN (BCAH820_0329).
- 10-Formyltetrahydrofolate <=> Tetrahydrofolate. 10-Formyltetrahydrofolate + 5'-Phosphoribosylglycinamide <=> Tetrahydrofolate + 5'-Phosphoribosyl-N-formylglycinamide (R04325, EC 2.1.2.2). Catalysed by phosphoribosylglycinamide formyltransferase 1: purN.
- 10-Formyltetrahydrofolate <=> Tetrahydrofolate. 10-Formyltetrahydrofolate + 1-(5'-Phosphoribosyl)-5-amino-4-imidazolecarboxamide <=> Tetrahydrofolate + 1-(5'-Phosphoribosyl)-5-formamido-4-imidazolecarboxamide (R04560, EC 2.1.2.3). Catalysed by phosphoribosylaminoimidazolecarboxamide formyltransferase / IMP cyclohydrolase: purH (BCAH820_0330).
- Folate => Tetrahydrofolate. Tetrahydrofolate + 2 NAD+ <=> Folate + 2 NADH + 2 H+ (R00937, EC 1.5.1.3). Catalysed by dihydrofolate reductase: dfrA.
- Folate => Tetrahydrofolate. Tetrahydrofolate + 2 NADP+ <=> Folate + 2 NADPH + 2 H+ (R00940, EC 1.5.1.3). Catalysed by dihydrofolate reductase: dfrA.
- Folate <=> Dihydrofolate. Dihydrofolate + NAD+ <=> Folate + NADH + H+ (R02235, EC 1.5.1.3). Catalysed by dihydrofolate reductase: dfrA.
- Folate <=> Dihydrofolate. Dihydrofolate + NADP+ <=> Folate + NADPH + H+ (R02236, EC 1.5.1.3). Catalysed by dihydrofolate reductase: dfrA.

Other genes on the map
- yqhJ (BCAH820_4246): glycine cleavage system P-protein, subunit 1 [K00282; EC 1.4.4.2]
- yqhK (BCAH820_4245): glycine cleavage system P protein, subunit 2 [K00283; EC 1.4.4.2]
- acoL (BCAH820_2776): acetoin dehydrogenase complex, dihydrolipoamide dehydrogenase component [K00382; EC 1.8.1.4]
- pdhD (BCAH820_3984): pyruvate dehydrogenase complex E3 component, dihydrolipoamide dehydrogenase [K00382; EC 1.8.1.4]
- bfmbC (BCAH820_4183): 3-methyl-2-oxobutanoate dehydrogenase complex, dihydrolipoamide dehydrogenase component [K00382; EC 1.8.1.4]
- gcvH (BCAH820_5097): glycine cleavage system H protein [K02437]

Modules complete in this genome
- Tetrahydrofolate biosynthesis, GTP => THF (M00126)
- C1-unit interconversion, prokaryotes (M00140)
- Glycine cleavage system (M00621)
